One subsystem of Ochrobactrum_A_rhizosphaerae_MAG_01_testmultiplegenomes (TheMEMOLab/SalmonMicrobialGenomeAtlas_SMGA), a genome-scale metabolic model of an organism or community that the file does not name: 5 reactions and 16 genes.
The model file names no subsystems; reactions are grouped by the subsystem or pathway that their identifiers have in BiGG, VMH, KEGG or MetaCyc, so a group may be only a fragment of its pathway.

reaction | equation | compartment | EC | gene rule | PMID
acetaldehyde NAD plus oxidoreductase CoA acetylating | NAD+ + CoA + Acetaldehyde ⇌ H+ + NADH + Acetyl-CoA | cytosol | 1.2.1.10 | (Ochrobactrum_A_rhizosphaerae_MAG_01__testmultiplegenomes.RAST.CDS.268 or Ochrobactrum_A_rhizosphaerae_MAG_01__testmultiplegenomes.RAST.CDS.3350 or Ochrobactrum_A_rhizosphaerae_MAG_01__testmultiplegenomes.RAST.CDS.2715 or Ochrobactrum_A_rhizosphaerae_MAG_01__testmultiplegenomes.RAST.CDS.531) or Ochrobactrum_A_rhizosphaerae_MAG_01__testmultiplegenomes.RAST.CDS.531 | -
Succinyl CoA acetyl CoA C acyltransferase | 5 H+ + Acetyl-CoA + Succinyl-CoA → CoA + 3-Oxoadipyl-CoA | cytosol | 2.3.1.-, 2.3.1.16, 2.3.1.174 | Ochrobactrum_A_rhizosphaerae_MAG_01__testmultiplegenomes.RAST.CDS.2730 | -
S 3 hydroxyacyl CoA NAD plus oxidoreductase | 4 H+ + NAD+ + (3S)-3-Hydroxyadipyl-CoA ⇌ NADH + 3-Oxoadipyl-CoA | cytosol | 1.1.1.157, 1.1.1.35 | Ochrobactrum_A_rhizosphaerae_MAG_01__testmultiplegenomes.RAST.CDS.2731 | -
L Phenylalanine 2 oxoglutarate aminotransferase | 2-Oxoglutarate + L-Phenylalanine ⇌ L-Glutamate + Phenylpyruvate | cytosol | 2.6.1.1, 2.6.1.5, 2.6.1.57 | ((Ochrobactrum_A_rhizosphaerae_MAG_01__testmultiplegenomes.RAST.CDS.3301 or Ochrobactrum_A_rhizosphaerae_MAG_01__testmultiplegenomes.RAST.CDS.1408) and (Ochrobactrum_A_rhizosphaerae_MAG_01__testmultiplegenomes.RAST.CDS.1408 or Ochrobactrum_A_rhizosphaerae_MAG_01__testmultiplegenomes.RAST.CDS.3301)) or (Ochrobactrum_A_rhizosphaerae_MAG_01__testmultiplegenomes.RAST.CDS.3265 or Ochrobactrum_A_rhizosphaerae_MAG_01__testmultiplegenomes.RAST.CDS.775 or Ochrobactrum_A_rhizosphaerae_MAG_01__testmultiplegenomes.RAST.CDS.817 or Ochrobactrum_A_rhizosphaerae_MAG_01__testmultiplegenomes.RAST.CDS.1882 or Ochrobactrum_A_rhizosphaerae_MAG_01__testmultiplegenomes.RAST.CDS.3973 or Ochrobactrum_A_rhizosphaerae_MAG_01__testmultiplegenomes.RAST.CDS.2769 or Ochrobactrum_A_rhizosphaerae_MAG_01__testmultiplegenomes.RAST.CDS.1979) | -
2 phenylacetamide amidohydrolase | H2O + H+ + 2 Phenylacetamide ⇌ Ammonium + Phenylacetic acid | cytosol | 3.5.1.4 | Ochrobactrum_A_rhizosphaerae_MAG_01__testmultiplegenomes.RAST.CDS.1065 | -

Genes: Ochrobactrum_A_rhizosphaerae_MAG_01__testmultiplegenomes.RAST.CDS.268, Ochrobactrum_A_rhizosphaerae_MAG_01__testmultiplegenomes.RAST.CDS.3350, Ochrobactrum_A_rhizosphaerae_MAG_01__testmultiplegenomes.RAST.CDS.2715, Ochrobactrum_A_rhizosphaerae_MAG_01__testmultiplegenomes.RAST.CDS.531, Ochrobactrum_A_rhizosphaerae_MAG_01__testmultiplegenomes.RAST.CDS.3301, Ochrobactrum_A_rhizosphaerae_MAG_01__testmultiplegenomes.RAST.CDS.1408, Ochrobactrum_A_rhizosphaerae_MAG_01__testmultiplegenomes.RAST.CDS.3265, Ochrobactrum_A_rhizosphaerae_MAG_01__testmultiplegenomes.RAST.CDS.775, Ochrobactrum_A_rhizosphaerae_MAG_01__testmultiplegenomes.RAST.CDS.817, Ochrobactrum_A_rhizosphaerae_MAG_01__testmultiplegenomes.RAST.CDS.1882, Ochrobactrum_A_rhizosphaerae_MAG_01__testmultiplegenomes.RAST.CDS.3973, Ochrobactrum_A_rhizosphaerae_MAG_01__testmultiplegenomes.RAST.CDS.2769, Ochrobactrum_A_rhizosphaerae_MAG_01__testmultiplegenomes.RAST.CDS.1979, Ochrobactrum_A_rhizosphaerae_MAG_01__testmultiplegenomes.RAST.CDS.2730, Ochrobactrum_A_rhizosphaerae_MAG_01__testmultiplegenomes.RAST.CDS.1065, Ochrobactrum_A_rhizosphaerae_MAG_01__testmultiplegenomes.RAST.CDS.2731

Subsystem: Phenylalanine metabolism